1163742.3 (emmamglass/PATHGENN): D-Glutamine and D-glutamate metabolism
Organism: Helicobacter pylori PeCan18
3 reactions and 3 genes.
The model file names no subsystems; reactions are grouped by the subsystem or pathway that their identifiers have in BiGG, VMH, KEGG or MetaCyc, so a group may be only a fragment of its pathway.
Gene identifiers with a prefix, such as hca:HPPC18_02625, appear to be sequence matches in KEGG and can belong to other species.

1. Glutamate Racemase (rxn00193_c), EC 5.1.1.3
   L-Glutamate ⇌ D-Glutamate  (cytosol)
   Genes: hca:HPPC18_02625

2. UDP-N-acetylmuramoyl-L-alanine:D-glutamate ligase(ADP-forming) (rxn02008_c), EC 6.3.2.9
   UDP-N-acetylmuramoyl-L-alanine + D-Glutamate + ATP → UDP-N-acetylmuramoyl-L-alanyl-D-glutamate + ADP + Phosphate + H+  (cytosol)
   Genes: hca:HPPC18_02355

3. UDP-N-acetylmuramate:L-alanine ligase (ADP-forming) (rxn02286_c), EC 6.3.2.8
   ATP + L-Alanine + UDP-MurNAc → ADP + Phosphate + H+ + UDP-N-acetylmuramoyl-L-alanine  (cytosol)
   Genes: hca:HPPC18_03000